One subsystem of 242230.3 (emmamglass/ProbioticsAndWomensHealth), a genome-scale metabolic model of Eggerthella sinensis: 4 reactions and 4 genes.
The model file names no subsystems; reactions are grouped by the subsystem or pathway that their identifiers have in BiGG, VMH, KEGG or MetaCyc, so a group may be only a fragment of its pathway.
Gene identifiers with a prefix, such as ele:Elen_0149, appear to be sequence matches in KEGG and can belong to other species.

- H+ + 3-Sulfinoalanine => Hypotaurine + CO2 in the cytosol. 3-Sulfino-L-alanine carboxy-lyase (EC 4.1.1.15, 4.1.1.29), encoded by ele:Elen_0149.
- H+ + L-Cysteate => Taurine + CO2 in the cytosol. 3-Sulfo-L-Alanine Carboxy-Lyase (Taurine-Forming) (EC 4.1.1.-, 4.1.1.15, 4.1.1.29), encoded by ele:Elen_0149.
- Phosphate + Acetyl-CoA <=> Acetylphosphate + CoA in the cytosol. Acetyl-Coa:Phosphate Acetyltransferase (EC 2.3.1.8), encoded by ele:Elen_1728.
- ATP + Acetate <=> ADP + Acetylphosphate in the cytosol. Acetate Kinase (Ec:2.7.2.1) (EC 2.7.2.15), encoded by ele:Elen_1729 or achr:C2U31_11105.

Genes: ele:Elen_0149, ele:Elen_1728, ele:Elen_1729, achr:C2U31_11105

Subsystem: Taurine and hypotaurine metabolism